beta-alanine biosynthesis II in Hyphomicrobium nitrativorans
Subsystem of Hyphomicrobium-nitrativorans (paromita98/RECONSTRUCTION-OF-GENOME-SCALE-METABOLIC-MODEL), a genome-scale metabolic model of Hyphomicrobium nitrativorans. It holds 16 reactions and 6 genes.

- ATP + CoA + Propionate → H+ + AMP + PPi + Propionyl-CoA in the cytosol. Propanoate:CoA ligase (AMP-forming) (EC 6.2.1.17), encoded by NC_022997_1_256853_254916. KEGG R00925; MetaNetX MNXR106753.
- Crotonyl-CoA + FADH2 → H+ + FAD + Butyryl-CoA in the cytosol. Butanoyl-CoA:oxygen 2-oxidoreductase (EC 1.3.8.1), encoded by NC_022997_1_3474830_3473337. KEGG R01175; MetaNetX MNXR95302.
- ATP + Propionate → PPi + Propionyladenylate in the cytosol. ATP:propanoate adenylyltransferase (EC 6.2.1.17), encoded by NC_022997_1_256853_254916. KEGG R01354; MetaNetX MNXR106947.
- CoA + Propionyladenylate → H+ + AMP + Propionyl-CoA in the cytosol. Propionyladenylate:CoA propionyltransferase (EC 6.2.1.17), encoded by NC_022997_1_256853_254916. KEGG R00926; MetaNetX MNXR106754.
- O2 + 2 Isobutyryl-CoA → 2 H2O + 2 Methacrylyl-CoA in the cytosol. 2-Methylpropanoyl-CoA:oxygen 2,3-oxidoreductase (EC 1.3.8.1), encoded by NC_022997_1_3474830_3473337.
- 3-Hydroxypropanoyl-CoA ⇌ H2O + Acrylyl-CoA in the cytosol. 3-Hydroxypropionyl-CoA hydro-lyase (EC 4.2.1.17), encoded by NC_022997_1_2403845_2401908. KEGG R03045; MetaNetX MNXR100691.
- H2O + 3-Hydroxypropanoyl-CoA → 2 H+ + CoA + Hydracrylic acid in the cytosol. rxn02260 (EC 3.1.2.4), encoded by NC_022997_1_1932816_1933790. KEGG R03157; MetaNetX MNXR107991.
- NAD + Hydracrylic acid ⇌ H+ + NADH + 3-Oxopropanoate in the cytosol. 3-hydroxypropanoate:NAD+ oxidoreductase (EC 1.1.1.59), no gene assigned. KEGG R01608; MetaNetX MNXR94902.
- L-Alanine + 3-Oxopropanoate ⇌ Pyruvate + beta-Alanine in the cytosol. L-Alanine:3-oxopropanoate aminotransferase (EC 2.6.1.18), encoded by NC_022997_1_2171107_2169776 or NC_022997_1_2177426_2176104. KEGG R00907; MetaNetX MNXR95865.
- L-Alanine + 3-Oxo-2-methylpropanoate ⇌ Pyruvate + L-3-Amino-isobutyrate in the cytosol. L-Alanine:3-oxopropanoate aminotransferase (EC 2.6.1.18), encoded by NC_022997_1_2171107_2169776 or NC_022997_1_2177426_2176104.
- H2O + 3-Hydroxypropanoyl-CoA → 2 H+ + CoA + Hydracrylic acid in the cytosol. rxn02261 (EC 3.1.2.4), encoded by NC_022997_1_1932816_1933790. KEGG R03158; MetaNetX MNXR94900.
- O2 + 2 2-Methylbutyryl-CoA → 2 H2O + 2 Tiglyl-CoA in the cytosol. (S)-2-methylbutanoyl-CoA:oxygen 2,3-oxidoreductase (EC 1.3.8.1), encoded by NC_022997_1_3474830_3473337.
- H2O + 3-Hydroxyisobutyryl-CoA → 2 H+ + CoA + 3-Hydroxyisobutyrate in the cytosol. 3-Hydroxy-2-methylpropanoyl-CoA hydrolase (EC 3.1.2.4), encoded by NC_022997_1_1932816_1933790. KEGG R03352; MetaNetX MNXR108112.
- H+ + FAD + Hexanoyl-CoA ⇌ FADH2 + (2E)-Hexenoyl-CoA in the cytosol. Hexanoyl-CoA:(acceptor) 2,3-oxidoreductase (EC 1.3.8.8), encoded by NC_022997_1_3474830_3473337. KEGG R04751; MetaNetX MNXR109093.
- H2O + (S)-3-Hydroxyisobutyryl-CoA → H+ + CoA + 3-Hydroxyisobutyrate in the cytosol. (S)-3-Hydroxyisobutyryl-CoA hydrolase (EC 3.1.2.4), encoded by NC_022997_1_1932816_1933790.
- H2O + 3-Hydroxyisobutyryl-CoA → 2 H+ + CoA + (2R)-3-hydroxy-2-methylpropanoate in the cytosol. 3-Hydroxy-2-methylpropanoyl-CoA hydrolase (EC 3.1.2.4), encoded by NC_022997_1_1932816_1933790.

Genes: NC_022997_1_2171107_2169776, NC_022997_1_2177426_2176104, NC_022997_1_256853_254916, NC_022997_1_3474830_3473337, NC_022997_1_2403845_2401908, NC_022997_1_1932816_1933790